Aliivibrio_sp_A2_bc49_testmultiplegenomes (TheMEMOLab/SalmonMicrobialGenomeAtlas_SMGA): Pyruvate metabolism
Organism: an organism or community that the file does not name
20 reactions and 30 genes.

- Aminoacetaldehyde + H2O + NAD+ <=> Glycine + 2 H+ + NADH in the cytosol. aldehyde dehydrogenase (aminoacetaldehyde, nad[c]), encoded by Aliivibrio_sp._A2_bc49__testmultiplegenomes.RAST.CDS.592.
- Acetaldehyde + CoA + NAD+ <=> Acetyl-CoA + H+ + NADH in the cytosol. acetaldehyde dehydrogenase (acetylating) (EC 1.2.1.10), encoded by (Aliivibrio_sp._A2_bc49__testmultiplegenomes.RAST.CDS.4083 or Aliivibrio_sp._A2_bc49__testmultiplegenomes.RAST.CDS.1441 or Aliivibrio_sp._A2_bc49__testmultiplegenomes.RAST.CDS.1155 or Aliivibrio_sp._A2_bc49__testmultiplegenomes.RAST.CDS.4080) or Aliivibrio_sp._A2_bc49__testmultiplegenomes.RAST.CDS.1441.
- Acetyl-CoA + Carboxybiotin-carboxyl-carrier protein => Holocarboxylase (biotin covalent bound to Lys residue of apoC) + Malonyl-CoA in the cytosol. Acetyl-CoA:carbon-dioxide ligase (ADP-forming), encoded by Aliivibrio_sp._A2_bc49__testmultiplegenomes.RAST.CDS.577 and Aliivibrio_sp._A2_bc49__testmultiplegenomes.RAST.CDS.305.
- Acetyl-CoA + phosphate <=> Acetyl phosphate + CoA in the cytosol. phosphotransacetylase (EC 2.3.1.8), encoded by Aliivibrio_sp._A2_bc49__testmultiplegenomes.RAST.CDS.1542.
- Acetate + ATP <=> Acetyl phosphate + ADP in the cytosol. acetate kinase (EC 2.7.2.1, 2.7.2.15), encoded by Aliivibrio_sp._A2_bc49__testmultiplegenomes.RAST.CDS.3731 or Aliivibrio_sp._A2_bc49__testmultiplegenomes.RAST.CDS.1541.
- Acetyl phosphate + H2O => Acetate + H+ + phosphate in the cytosol. acylphosphatase (2) (EC 3.6.1.7), encoded by Aliivibrio_sp._A2_bc49__testmultiplegenomes.RAST.CDS.786.
- D-Glyceraldehyde + H+ + NADH <=> Glycerol + NAD+ in the cytosol. alcohol dehydrogenase (glycerol) (EC 1.1.1.21, 1.1.1.72), encoded by Aliivibrio_sp._A2_bc49__testmultiplegenomes.RAST.CDS.4083 or Aliivibrio_sp._A2_bc49__testmultiplegenomes.RAST.CDS.1441 or Aliivibrio_sp._A2_bc49__testmultiplegenomes.RAST.CDS.4080 or Aliivibrio_sp._A2_bc49__testmultiplegenomes.RAST.CDS.1155.
- H+ + NADH + Propanal <=> NAD+ + 1-Propanol in the cytosol. alcohol dehydrogenase Propanal, encoded by Aliivibrio_sp._A2_bc49__testmultiplegenomes.RAST.CDS.4083 or Aliivibrio_sp._A2_bc49__testmultiplegenomes.RAST.CDS.1155 or Aliivibrio_sp._A2_bc49__testmultiplegenomes.RAST.CDS.4080 or Aliivibrio_sp._A2_bc49__testmultiplegenomes.RAST.CDS.1441.
- H2O + (S)-lactaldehyde + NAD+ => 2 H+ + L-lactate + NADH in the cytosol. Lactaldehyde Dehydrogenase (EC 1.2.1.22), encoded by Aliivibrio_sp._A2_bc49__testmultiplegenomes.RAST.CDS.1707.
- L-malate + NADP+ => CO2 + NADPH + Pyruvate in the cytosol. Malic Enzyme (NADP) (EC 1.1.1.40), encoded by Aliivibrio_sp._A2_bc49__testmultiplegenomes.RAST.CDS.3.
- 2-Oxobutanoate + H+ + Pyruvate => (S)-2-Aceto-2-hydroxybutanoate + CO2 in the cytosol. 2-aceto-2-hydroxybutanoate synthase (EC 2.2.1.6), encoded by (Aliivibrio_sp._A2_bc49__testmultiplegenomes.RAST.CDS.2455 or Aliivibrio_sp._A2_bc49__testmultiplegenomes.RAST.CDS.14 or Aliivibrio_sp._A2_bc49__testmultiplegenomes.RAST.CDS.2242) or (Aliivibrio_sp._A2_bc49__testmultiplegenomes.RAST.CDS.15 or Aliivibrio_sp._A2_bc49__testmultiplegenomes.RAST.CDS.2454).
- D-lactate + NAD+ <=> H+ + NADH + Pyruvate in the cytosol. D-Lactate Dehydrogenase (EC 1.1.1.28), encoded by Aliivibrio_sp._A2_bc49__testmultiplegenomes.RAST.CDS.1299.
- CoA + NAD+ + Pyruvate => Acetyl-CoA + CO2 + NADH in the cytosol. pyruvate dehydrogenase (EC 1.2.1, 1.2.1.51, 1.2.4.1), encoded by Aliivibrio_sp._A2_bc49__testmultiplegenomes.RAST.CDS.2696 or Aliivibrio_sp._A2_bc49__testmultiplegenomes.RAST.CDS.95 or Aliivibrio_sp._A2_bc49__testmultiplegenomes.RAST.CDS.97 or Aliivibrio_sp._A2_bc49__testmultiplegenomes.RAST.CDS.96.
- CoA + Pyruvate => Acetyl-CoA + Formate in the cytosol. pyruvate formate lyase (EC 2.3.1.54), encoded by Aliivibrio_sp._A2_bc49__testmultiplegenomes.RAST.CDS.687 or Aliivibrio_sp._A2_bc49__testmultiplegenomes.RAST.CDS.3957.
- H+ + Oxaloacetate + phosphate <=> CO2 + H2O + Phosphoenolpyruvate in the cytosol. phosphoenolpyruvate carboxylase, reversible, encoded by Aliivibrio_sp._A2_bc49__testmultiplegenomes.RAST.CDS.2689.
- glycerone + Phosphoenolpyruvate => Dihydroxyacetone phosphate + Pyruvate in the cytosol. Dihydroxyacetone phosphotransferase (EC 2.7.1.121), encoded by Aliivibrio_sp._A2_bc49__testmultiplegenomes.RAST.CDS.356.
- Dihydroxyacetone phosphate => methylglyoxal + phosphate in the cytosol. Methylglyoxal Synthase (EC 4.2.3.3), encoded by Aliivibrio_sp._A2_bc49__testmultiplegenomes.RAST.CDS.653.
- Reduced glutathione + methylglyoxal => (R)-S-lactoylglutathionate(1-) in the cytosol. Lactoylglutathione Lyase (EC 4.4.1.5), encoded by Aliivibrio_sp._A2_bc49__testmultiplegenomes.RAST.CDS.1430.
- H2O + (R)-S-lactoylglutathionate(1-) => Reduced glutathione + H+ + D-lactate in the cytosol. Hydroxyacylglutathione Hydrolase (EC 3.1.2.6), encoded by Aliivibrio_sp._A2_bc49__testmultiplegenomes.RAST.CDS.312.
- D-lactate + Ubiquinone-8 => Pyruvate + Ubiquinol-8 in the cytosol. D-lactate dehydrogenase, encoded by Aliivibrio_sp._A2_bc49__testmultiplegenomes.RAST.CDS.1299.